Atrazine degradation in Hallella bergensis DSM 17361
Subsystem of Prevotella_bergensis_DSM_17361_SEED_model (Waschina/gapseqEval), a genome-scale metabolic model of Hallella bergensis DSM 17361. It holds 4 reactions and 2 genes.
The model file names no subsystems; reactions are grouped by the subsystem or pathway that their identifiers have in BiGG, VMH, KEGG or MetaCyc, so a group may be only a fragment of its pathway.

1. rxn04779 (rxn04779_c0), EC 3.5.4.-
   H2O + H+ + Cyromazine <=> NH3 + N-Cyclopropylammeline  (cytosol_0)
   Genes: fig|585502.3.peg.1661

2. rxn04780 (rxn04780_c0), EC 3.5.4.-
   H2O + H+ + N-Cyclopropylammeline <=> NH3 + N-Cyclopropylammelide  (cytosol_0)
   Genes: fig|585502.3.peg.1661

3. rxn04781 (rxn04781_c0), EC 3.5.4.-
   H2O + H+ + N-Cyclopropylammelide <=> Cyanuric acid + Cyclopropylamine  (cytosol_0)
   Genes: fig|585502.3.peg.1661

4. biuret amidohydrolase (rxn03849_c0), EC 3.5.1.84
   H2O + Biuret <=> NH3 + Allophanate  (cytosol_0)
   Genes: fig|585502.3.peg.1629

Genes: fig|585502.3.peg.1661, fig|585502.3.peg.1629